Gut microbiome atlas model msp_1191c: Methane metabolism
Organism: Atopobium parvulum (metagenomic species pangenome msp_1191c)
3 reactions.
The model file names no subsystems; reactions are grouped by the subsystem or pathway that their identifiers have in BiGG, VMH, KEGG or MetaCyc, so a group may be only a fragment of its pathway.

- ATP + D-fructose-6-phosphate => ADP + D-fructose-1,6-bisphosphate in the cytosol. ATP:D-fructose-6-phosphate 1-phosphotransferase (EC 2.7.1.11), no gene assigned.
- D-fructose-1,6-bisphosphate <=> Glycerone-phosphate + Glyceraldehyde3-phosphate in the cytosol. D-Fructose-1,6-bisphosphate D-glyceraldehyde-3-phosphate-lyase (EC 4.1.2.13), no gene assigned.
- H2O + Formylmethanofuran <=> Formate + Methanofuran in the cytosol. rxn07849 (EC 1.2.99.5), no gene assigned.